One subsystem of EMBL GEMs Adlercreutzia equolifaciens DSM 19450, a genome-scale metabolic model of Adlercreutzia equolifaciens DSM 19450: 14 reactions and 11 genes.
The model file names no subsystems; reactions are grouped by the subsystem or pathway that their identifiers have in BiGG, VMH, KEGG or MetaCyc, so a group may be only a fragment of its pathway.

reaction | equation | compartment | EC | gene rule | PMID
2-aceto-2-hydroxybutanoate synthase | 2-Oxobutanoate + H+ + Pyruvate -> (S)-2-Aceto-2-hydroxybutanoate + CO2 | cytosol | 2.2.1.6 | (AEQU_RS05280 [WP_022739893_1] and WP_084280876.1) or (ilvN [WP_022739987_1] and WP_084280876.1) | -
Ketol-acid reductoisomerase (2-Acetolactate) | (S)-2-Aceto-2-hydroxybutanoate + H+ + Nicotinamide adenine dinucleotide phosphate - reduced <-> (R)-2,3-Dihydroxy-3-methylpentanoate + Nicotinamide adenine dinucleotide phosphate | cytosol | 1.1.1.86 | ilvC [WP_022739986_1] | -
Dihydroxy-acid dehydratase (2,3-dihydroxy-3-methylpentanoate) | (R)-2,3-Dihydroxy-3-methylpentanoate -> (S)-3-Methyl-2-oxopentanoate + H2O | cytosol | 4.2.1.9 | ilvD [WP_022739989_1] | -
Isoleucine transaminase | 2-Oxoglutarate + L-Isoleucine <-> (S)-3-Methyl-2-oxopentanoate + L-Glutamate | cytosol | 2.6.1.42 | AEQU_RS09595 [WP_022740833_1] | -
Leucine transaminase (irreversible) | 4-Methyl-2-oxopentanoate + L-Glutamate -> 2-Oxoglutarate + L-Leucine | cytosol | 2.6.1.67 | AEQU_RS09595 [WP_022740833_1] | -
Valine transaminase | 2-Oxoglutarate + L-Valine <-> 3-Methyl-2-oxobutanoate + L-Glutamate | cytosol | 2.6.1.6 | AEQU_RS09595 [WP_022740833_1] | -
2-isopropylmalate synthase | 3-Methyl-2-oxobutanoate + Acetyl-CoA + H2O -> 3-Carboxy-3-hydroxy-4-methylpentanoate + Coenzyme A + H+ | cytosol | 2.3.3.13 | cimA [WP_022739637_1] or AEQU_RS04720 [WP_041714478_1] | -
2-isopropylmalate hydratase | 2-Isopropylmaleate + H2O <-> 3-Carboxy-3-hydroxy-4-methylpentanoate | cytosol | 4.2.1.33 | AEQU_RS09100 [WP_022740636_1] and leuC [WP_022740637_1] | -
Acetolactate synthase | H+ + 2 Pyruvate -> (S)-2-Acetolactate + CO2 | cytosol | 2.2.1.6 | (AEQU_RS05280 [WP_022739893_1] and WP_084280876.1) or (ilvN [WP_022739987_1] and WP_084280876.1) | -
Ketol-acid reductoisomerase (2,3-dihydroxy-3-methylbutanoate) | (R)-2,3-Dihydroxy-3-methylbutanoate + Nicotinamide adenine dinucleotide phosphate <-> (S)-2-Acetolactate + H+ + Nicotinamide adenine dinucleotide phosphate - reduced | cytosol | 1.1.1.86 | ilvC [WP_022739986_1] | -
Dihydroxy-acid dehydratase (2,3-dihydroxy-3-methylbutanoate) | (R)-2,3-Dihydroxy-3-methylbutanoate -> 3-Methyl-2-oxobutanoate + H2O | cytosol | 4.2.1.9 | ilvD [WP_022739989_1] | -
3-isopropylmalate dehydrogenase | 3-Carboxy-2-hydroxy-4-methylpentanoate + Nicotinamide adenine dinucleotide -> 3-Carboxy-4-methyl-2-oxopentanoate + H+ + Nicotinamide adenine dinucleotide - reduced | cytosol | 1.1.1.85 | leuB [WP_022740635_1] | -
2-Oxo-4-methyl-3-carboxypentanoate decarboxylation | 3-Carboxy-4-methyl-2-oxopentanoate + H+ -> 4-Methyl-2-oxopentanoate + CO2 | cytosol | 1.1.1.85 | none (spontaneous) | -
3-isopropylmalate dehydratase | 3-Carboxy-2-hydroxy-4-methylpentanoate <-> 2-Isopropylmaleate + H2O | cytosol | 4.2.1.33 | AEQU_RS09100 [WP_022740636_1] and leuC [WP_022740637_1] | -

Subsystem: Valine, leucine, and isoleucine metabolism